One subsystem of 1395125.3 (emmamglass/ProbioticsAndWomensHealth), a genome-scale metabolic model of Segatella salivae F0493: 16 reactions and 16 genes.
The model file names no subsystems; reactions are grouped by the subsystem or pathway that their identifiers have in BiGG, VMH, KEGG or MetaCyc, so a group may be only a fragment of its pathway.
Identifiers like poc:NCTC13071_00822 are KEGG genes, often of other species, which seem to stand in for this genome's matching genes.

- Phosphatidylglycerophosphate + H2O ⇌ Phosphatidylglycerol + Phosphate in the cytosol. Phosphatidylglycerophosphate phosphohydrolase (EC 3.1.3.27), encoded by poc:NCTC13071_00822 or pit:PIN17_A0288.
- 2 Phosphatidylglycerol ⇌ Cardiolipin + Glycerol in the cytosol. cardiolipin synthase (EC 2.7.8.-), encoded by poc:NCTC13071_01898 or poc:NCTC13071_02718.
- Lecithin + H2O ⇌ 2-Lysolecithin + Fatty acid + H+ in the cytosol. Phosphatidylcholine 2-acylhydrolase (EC 3.1.1.4), encoded by ome:OLMES_3852.
- H2O + 2-Lysolecithin ⇌ Carboxylic acid + H+ + Glycerophosphocholine in the cytosol. 2-Lysophosphatidylcholine Acylhydrolase (EC 3.1.1.5), encoded by dal:Dalk_2094.
- Phosphatidylethanolamine + H2O ⇌ L-2-Lysophosphatidylethanolamine + Carboxylic acid + H+ in the cytosol. Phosphatidylethanolamine 2-acylhydrolase (EC 3.1.1.4), encoded by ome:OLMES_3852.
- L-1-Lysophosphatidylethanolamine + H2O ⇌ Carboxylic acid + H+ + Glycerophosphoethanolamine in the cytosol. L-2-Lysophosphatidylethanolamine aldehydohydrolase (EC 3.1.1.5), encoded by dal:Dalk_2094.
- H2O + L-2-Lysophosphatidylethanolamine ⇌ Carboxylic acid + H+ + Glycerophosphoethanolamine in the cytosol. 1-Acyl-sn-glycero-3-phosphoethanolamine aldehydohydrolase (EC 3.1.1.5), encoded by dal:Dalk_2094.
- Glycerophosphoethanolamine + H2O → Glycerol-3-phosphate + Aminoethanol + H+ in the cytosol. Glycerophosphodiester phosphodiesterase (Glycerophosphoethanolamine) (EC 3.1.4.2, 3.1.4.46), encoded by plp:Ple7327_1998 or euz:DVS28_a5011 or poc:NCTC13071_00858.
- NAD + Glycerol-3-phosphate ⇌ NADH + H+ + Glycerone-phosphate in the cytosol. 1.1.1.8-RXN (EC 1.1.1.94), encoded by poc:NCTC13071_00338.
- NADP + Glycerol-3-phosphate ⇌ NADPH + H+ + Glycerone-phosphate in the cytosol. Glycerol-3-Phosphate Dehydrogenase (Nad(P)+)-(Nadp) (EC 1.1.1.94), encoded by poc:NCTC13071_00338.
- FAD + Glycerol-3-phosphate ⇌ FADH2 + Glycerone-phosphate in the cytosol. RXN-6841 (EC 1.1.5.3, 1.1.99.5), encoded by poc:NCTC13071_02542 or poc:NCTC13071_02541 or poc:NCTC13071_02540.
- Glycerophosphocholine + H2O → Choline + H+ + Glycerol-3-phosphate in the cytosol. Sn-Glycero-3-Phosphocholine Glycerophosphohydrolase (EC 3.1.4.2, 3.1.4.46), encoded by plp:Ple7327_1998 or euz:DVS28_a5011 or poc:NCTC13071_00858.
- 3-Lysolecithin + H2O ⇌ H+ + Glycerophosphocholine + Fatty acid in the cytosol. 2-Acyl-sn-glycero-3-phosphocholine acylhydrolase (EC 3.1.1.5), encoded by dal:Dalk_2094.
- H+ + ps_BS ⇌ CO2 + Phosphatidylethanolamine in the cytosol. Phsophatidyl-L-serine carboxy-lyase (EC 4.1.1.65), encoded by poc:NCTC13071_02291.
- CTP + 1,2-diacyl-sn-glycerol 3-phosphate ⇌ PPi + CDP-diacylglycerol in the cytosol. CTP:phosphatidate cytidyltransferase (EC 2.7.7.41), encoded by poc:NCTC13071_00060.
- Phosphocholine + CTP ⇌ CDPcholine + PPi in the cytosol. Cholinephosphate Cytidylyltransferase (EC 2.7.7.15), encoded by poc:NCTC13071_00555.

Genes: poc:NCTC13071_00822, pit:PIN17_A0288, ome:OLMES_3852, plp:Ple7327_1998, euz:DVS28_a5011, poc:NCTC13071_00858, poc:NCTC13071_02291, poc:NCTC13071_00338, poc:NCTC13071_00060, poc:NCTC13071_02542, poc:NCTC13071_02541, poc:NCTC13071_02540, poc:NCTC13071_00555, dal:Dalk_2094, poc:NCTC13071_01898, poc:NCTC13071_02718

Subsystem: Glycerophospholipid metabolism